Squalene and cholesterol synthesis in Bacillus cereus VD118
Subsystem of AGORA2 Bacillus cereus VD118, a genome-scale metabolic model of Bacillus cereus VD118, version 2.01. It holds 3 reactions and 6 genes.

- (R)-5-Diphosphomevalonate + ATP → ADP + Carbon dioxide + Isopentenyl diphosphate + hydrogenphosphate in the cytosol. Diphosphomevalonate Decarboxylase, Cytosol, encoded by WP_016104109.1. MetaNetX MNXR68753.
- Isopentenyl diphosphate ⇌ Dimethylallyl diphosphate in the cytosol. Isopentenyl-Diphosphate D-Isomerase (EC 5.3.3.2), encoded by IIQ_RS08465. Rhea 23287; KEGG R01123; MetaNetX MNXR100796.
- Farnesyl diphosphate ⇌ alpha-Farnesene + Diphosphate in the cytosol. (2E,6E)-farnesyl-diphosphate diphosphate-lyase(alpha-farnesene-forming), encoded by WP_016104329.1 or IIQ_RS08550 or IIQ_RS14695 or WP_016105172.1.

Genes: WP_016104109.1, WP_016104329.1, IIQ_RS08550, IIQ_RS14695, WP_016105172.1, IIQ_RS08465